One subsystem of AGORA2 Enterococcus faecalis B939, a genome-scale metabolic model of Enterococcus faecalis B939, version 2.01: 11 reactions and 9 genes.

reaction | equation | compartment | EC | gene rule | PMID
NAD Kinase | ATP + Nicotinamide adenine dinucleotide → ADP + proton + Nicotinamide adenine dinucleotide phosphate | cytosol | 2.7.1.23 | SC3_RS18180 | -
NAD kinase (dTTP) | dTTP + Nicotinamide adenine dinucleotide → dTDP + proton + Nicotinamide adenine dinucleotide phosphate | cytosol | 2.7.1.23 | SC3_RS18180 | -
NADH peroxidase | Hydrogen peroxide + proton + Nicotinamide adenine dinucleotide - reduced → 2 Water + Nicotinamide adenine dinucleotide | cytosol | - | SC3_RS15055 | -
Purine-Nucleoside Phosphorylase | hydrogenphosphate + N-Ribosylnicotinamide ⇌ proton + Nicotinamide + alpha-D-Ribose 1-phosphate | cytosol | 2.4.2.-, 2.4.2.1 | (SC3_RS04925 or SC3_RS04920) or SC3_RS04920 | -
nicotinamidase | Water + Nicotinamide → Nicotinate + Ammonium | cytosol | 3.5.1.19 | SC3_RS06525 | -
NAPRTase | proton + Nicotinate + 5-Phospho-alpha-D-ribose 1-diphosphate → Nicotinate D-ribonucleotide + Diphosphate | cytosol | 2.4.2.11 | SC3_RS17980 | -
Nicotinate-Nucleotide Adenylyltransferase | ATP + proton + Nicotinate D-ribonucleotide → Deamino-NAD+ + Diphosphate | cytosol | 2.7.7.1, 2.7.7.18 | 1157367.3.2686_4.peg | -
NAD synthase (nh3) | ATP + Deamino-NAD+ + Ammonium → AMP + proton + Nicotinamide adenine dinucleotide + Diphosphate | cytosol | 6.3.1.5, 6.3.5.1 | 1157367.3.2405.peg | -
Nicotinate-nucleotide dimethylbenzimidazole phosphoribosyltransferase | 5,6-Dimethylbenzimidazole + Nicotinate D-ribonucleotide → N1-(5-Phospho-alpha-D-ribosyl)-5,6-dimethylbenzimidazole + proton + Nicotinate | cytosol | 2.4.2.21 | - | -
nucleotide phosphatase | proton + Nicotinate + alpha-D-Ribose 1-phosphate ⇌ Nicotinate D-ribonucleoside + hydrogenphosphate | cytosol | 2.4.2.1 | SC3_RS04920 or SC3_RS04925 | -
Nicotinate D-Ribonucleotide Phosphohydrolase | Water + Nicotinate D-ribonucleotide → Nicotinate D-ribonucleoside + hydrogenphosphate | cytosol | 3.1.3.-, 3.1.3.5 | SC3_RS04545 | -

Subsystem: NAD metabolism